Nucleotide metabolism - Corynebacterium diphtheriae VA01
KEGG pathway cdv01232
Organism: Corynebacterium diphtheriae VA01 (Prokaryotes > Bacteria > Actinomycetota > Corynebacterium)
Projected from a reference pathway through KEGG orthologs, so not all of it need apply to this organism.
Only part of this genome's gene assignments is listed here.
Class: Pathway map

## Deoxyribonucleotide biosynthesis, ADP/GDP/CDP/UDP => dATP/dGTP/dCTP/dUTP (module M00053, complete in this genome)
1) ADP => dADP. dADP + Thioredoxin disulfide + H2O <=> Thioredoxin + ADP (R02017, EC 1.17.4.1). Catalysed by ribonucleoside-diphosphate reductase alpha chain: nrdE (CDVA01_1714); ribonucleoside-diphosphate reductase beta chain: nrdF1 (CDVA01_1712), nrdF2 (CDVA01_1770).
2) dADP <=> dATP. ATP + dADP <=> ADP + dATP (R01137, EC 2.7.4.6). Catalysed by nucleoside-diphosphate kinase: ndk (CDVA01_1642).
3) New starting compound: GDP => dGDP. dGDP + Thioredoxin disulfide + H2O <=> GDP + Thioredoxin (R02019, EC 1.17.4.1). Catalysed by ribonucleoside-diphosphate reductase alpha chain: nrdE; ribonucleoside-diphosphate reductase beta chain: nrdF1, nrdF2.
4) dGDP <=> dGTP. ATP + dGDP <=> ADP + dGTP (R01857, EC 2.7.4.6). Catalysed by nucleoside-diphosphate kinase: ndk.
5) New starting compound: CDP => dCDP. dCDP + Thioredoxin disulfide + H2O <=> Thioredoxin + CDP (R02024, EC 1.17.4.1). Catalysed by ribonucleoside-diphosphate reductase alpha chain: nrdE; ribonucleoside-diphosphate reductase beta chain: nrdF1, nrdF2.
6) dCDP <=> dCTP. ATP + dCDP <=> ADP + dCTP (R02326, EC 2.7.4.6). Catalysed by nucleoside-diphosphate kinase: ndk.
7) New starting compound: UDP <=> dUDP. dUDP + Thioredoxin disulfide + H2O <=> Thioredoxin + UDP (R02018, EC 1.17.4.1). Catalysed by ribonucleoside-diphosphate reductase alpha chain: nrdE; ribonucleoside-diphosphate reductase beta chain: nrdF1, nrdF2.
8) dUDP <=> dUTP. ATP + dUDP <=> ADP + dUTP (R02331, EC 2.7.4.6). Catalysed by nucleoside-diphosphate kinase: ndk.

## Pyrimidine deoxyribonucleotide biosynthesis, UDP => dTTP (module M00938, complete in this genome)
1) UDP <=> dUDP. Reaction R02018 (nrdE, nrdF1, nrdF2), as in step 7 of module M00053.
2) dUDP <=> dUTP. Reaction R02331 (ndk), as in step 8 of module M00053.
3) dUTP => dUMP. dUTP + H2O <=> dUMP + Diphosphate (R02100, EC 3.6.1.23). Catalysed by dUTP diphosphatase: dut2 (CDVA01_1285).
4) dUMP => dTMP. dUMP + 5,10-Methylenetetrahydrofolate <=> Dihydrofolate + dTMP (R02101, EC 2.1.1.45). Catalysed by thymidylate synthase: thyA (CDVA01_0705). Alternatively: 5,10-Methylenetetrahydrofolate + dUMP + NADPH + H+ <=> Tetrahydrofolate + dTMP + NADP+ (R06613, EC 2.1.1.148). Catalysed by thymidylate synthase (FAD): thyX2 (CDVA01_1348).
5) dTMP => dTDP. ATP + dTMP <=> ADP + dTDP (R02094, EC 2.7.4.9). Catalysed by dTMP kinase: tmk (CDVA01_0579).
6) dTDP <=> dTTP. ATP + dTDP <=> ADP + dTTP (R02093, EC 2.7.4.6). Catalysed by nucleoside-diphosphate kinase: ndk.

## Guanine ribonucleotide biosynthesis, IMP => GDP,GTP (module M00050, complete in this genome)
1) IMP => Xanthosine 5'-phosphate. IMP + NAD+ + H2O <=> Xanthosine 5'-phosphate + NADH + H+ (R01130, EC 1.1.1.205). Catalysed by IMP dehydrogenase: guaB (CDVA01_0466), CDVA01_0467.
2) Xanthosine 5'-phosphate => GMP. ATP + Xanthosine 5'-phosphate + Ammonia <=> AMP + Diphosphate + GMP (R01230, EC 6.3.5.2). Catalysed by GMP synthase (glutamine-hydrolysing): guaA (CDVA01_0480), CDVA01_1155. Alternatively: ATP + Xanthosine 5'-phosphate + L-Glutamine + H2O <=> AMP + Diphosphate + GMP + L-Glutamate (R01231, EC 6.3.5.2). Catalysed by GMP synthase (glutamine-hydrolysing): guaA, CDVA01_1155.
3) GMP <=> GDP. ATP + GMP <=> ADP + GDP (R00332, EC 2.7.4.8). Catalysed by guanylate kinase: gmk (CDVA01_1197).
4) GDP <=> GTP. ATP + GDP <=> ADP + GTP (R00330, EC 2.7.4.6). Catalysed by nucleoside-diphosphate kinase: ndk.

## Adenine ribonucleotide biosynthesis, IMP => ADP,ATP (module M00049, complete in this genome)
1) IMP => N6-(1,2-Dicarboxyethyl)-AMP. GTP + IMP + L-Aspartate <=> GDP + Orthophosphate + N6-(1,2-Dicarboxyethyl)-AMP (R01135, EC 6.3.4.4). Catalysed by adenylosuccinate synthase: purA (CDVA01_1892).
2) N6-(1,2-Dicarboxyethyl)-AMP => AMP. N6-(1,2-Dicarboxyethyl)-AMP <=> Fumarate + AMP (R01083, EC 4.3.2.2). Catalysed by adenylosuccinate lyase: purB (CDVA01_1776).
3) AMP <=> ADP. ATP + AMP <=> 2 ADP (R00127, EC 2.7.4.3). Catalysed by adenylate kinase: adk (CDVA01_0427).
4) ADP <=> ATP. ATP + NDP <=> ADP + Nucleoside triphosphate (R00331, EC 2.7.4.6). Catalysed by nucleoside-diphosphate kinase: ndk.

## Adenine ribonucleotide degradation, AMP => Urate (module M00958, partly present)
1) AMP => IMP. Reaction R00181.
2) IMP => Inosine. IMP + H2O <=> Inosine + Orthophosphate (R01126, EC 3.1.3.5). Catalysed by 5'-nucleotidase: CDVA01_1553.
3) From the substrate of step 1: AMP => Adenosine. AMP + H2O <=> Adenosine + Orthophosphate (R00183, EC 3.1.3.5). Catalysed by 5'-nucleotidase: CDVA01_1553.
4) Adenosine => Inosine. Adenosine + H2O <=> Inosine + Ammonia (R01560, EC 3.5.4.4). Catalysed by adenosine deaminase: CDVA01_0526; purine-nucleoside/S-methyl-5'-thioadenosine phosphorylase / adenosine deaminase: CDVA01_1467.
5) Inosine <=> Hypoxanthine. Inosine + Orthophosphate <=> Hypoxanthine + alpha-D-Ribose 1-phosphate (R01863, EC 2.4.2.1). Catalysed by purine-nucleoside phosphorylase: deoD (CDVA01_0170); purine-nucleoside/S-methyl-5'-thioadenosine phosphorylase / adenosine deaminase: CDVA01_1467.
6) Hypoxanthine => Xanthine. Reaction R01768 or R01769.
7) Xanthine => Urate. Reaction R02103 or R02107.

## Pyrimidine ribonucleotide biosynthesis, UMP => UDP/UTP,CDP/CTP (module M00052, partly present)
1) UMP <=> UDP. ATP + UMP <=> ADP + UDP (R00158, EC 2.7.4.22). Catalysed by uridylate kinase: pyrH (CDVA01_1389).
2) UDP <=> UTP. ATP + UDP <=> ADP + UTP (R00156, EC 2.7.4.6). Catalysed by nucleoside-diphosphate kinase: ndk.
3) UTP => CTP. Reaction R00571 or R00573.
4) CTP <=> CDP. ATP + CDP <=> ADP + CTP (R00570, EC 2.7.4.6). Catalysed by nucleoside-diphosphate kinase: ndk.

## Guanine ribonucleotide degradation, GMP => Urate (module M00959, partly present)
1) GMP => Guanosine. GMP + H2O <=> Guanosine + Orthophosphate (R01227, EC 3.1.3.5). Catalysed by 5'-nucleotidase: CDVA01_1553.
2) Guanosine <=> Guanine. Guanosine + Orthophosphate <=> Guanine + alpha-D-Ribose 1-phosphate (R02147, EC 2.4.2.1). Catalysed by purine-nucleoside phosphorylase: deoD; purine-nucleoside/S-methyl-5'-thioadenosine phosphorylase / adenosine deaminase: CDVA01_1467.
3) Guanine => Xanthine. Reaction R01676.
4) Xanthine => Urate. Reaction R02103 or R02107.

## Further reactions
* Adenine <=> AMP. AMP + Diphosphate <=> Adenine + 5-Phospho-alpha-D-ribose 1-diphosphate (R00190, EC 2.4.2.7). Catalysed by adenine phosphoribosyltransferase: apt (CDVA01_1238).
* Hypoxanthine => IMP. IMP + Diphosphate <=> Hypoxanthine + 5-Phospho-alpha-D-ribose 1-diphosphate (R01132, EC 2.4.2.8). Catalysed by hypoxanthine phosphoribosyltransferase: hpt (CDVA01_1834).
* dGTP => Deoxyguanosine. dGTP + H2O <=> Deoxyguanosine + Triphosphate (R01856, EC 3.1.5.1). Catalysed by dGTPase: dgt (CDVA01_1563).
* dGMP => Deoxyguanosine. dGMP + H2O <=> Deoxyguanosine + Orthophosphate (R01968, EC 3.1.3.5). Catalysed by 5'-nucleotidase: CDVA01_1553.
* Deoxyguanosine <=> Guanine. Deoxyguanosine + Orthophosphate <=> Guanine + 2-Deoxy-D-ribose 1-phosphate (R01969, EC 2.4.2.1). Catalysed by purine-nucleoside phosphorylase: deoD.
* Guanine => GMP. GMP + Diphosphate <=> Guanine + 5-Phospho-alpha-D-ribose 1-diphosphate (R01229, EC 2.4.2.8). Catalysed by hypoxanthine phosphoribosyltransferase: hpt.
* dGMP <=> dGDP. ATP + dGMP <=> ADP + dGDP (R02090, EC 2.7.4.8). Catalysed by guanylate kinase: gmk.
* Uracil => UMP. UMP + Diphosphate <=> Uracil + 5-Phospho-alpha-D-ribose 1-diphosphate (R00966, EC 2.4.2.9). Catalysed by uracil phosphoribosyltransferase: upp (CDVA01_0530); pyrimidine operon attenuation protein / uracil phosphoribosyltransferase: pyrR (CDVA01_1204).
* UMP => Uridine. UMP + H2O <=> Uridine + Orthophosphate (R00963, EC 3.1.3.5). Catalysed by 5'-nucleotidase: CDVA01_1553.
* Uridine => Uracil. Uridine + H2O <=> Uracil + D-Ribose (R01080, EC 3.2.2.3). Catalysed by inosine/uridine nucleosidase: iunH (CDVA01_1616).
* CMP => Cytidine. CMP + H2O <=> Cytidine + Orthophosphate (R00511, EC 3.1.3.5). Catalysed by 5'-nucleotidase: CDVA01_1553.
* CMP <=> CDP. ATP + CMP <=> ADP + CDP (R00512, EC 2.7.4.25). Catalysed by CMP/dCMP kinase: cmk (CDVA01_1067).
* Cytidine => Uridine. Cytidine + H2O <=> Uridine + Ammonia (R01878, EC 3.5.4.5). Catalysed by cytidine deaminase: cdd (CDVA01_1815).
* dUMP => dUDP. ATP + dUMP <=> ADP + dUDP (R02098, EC 2.7.4.9). Catalysed by dTMP kinase: tmk.
* dUMP => Deoxyuridine. dUMP + H2O <=> Deoxyuridine + Orthophosphate (R02102, EC 3.1.3.5). Catalysed by 5'-nucleotidase: CDVA01_1553.
* dCMP => Deoxycytidine. dCMP + H2O <=> Deoxycytidine + Orthophosphate (R01664, EC 3.1.3.5). Catalysed by 5'-nucleotidase: CDVA01_1553.
* dCMP <=> dCDP. ATP + dCMP <=> ADP + dCDP (R01665, EC 2.7.4.25). Catalysed by CMP/dCMP kinase: cmk.
* Deoxycytidine => Deoxyuridine. Deoxycytidine + H2O <=> Deoxyuridine + Ammonia (R02485, EC 3.5.4.5). Catalysed by cytidine deaminase: cdd.
* dCTP => dUTP. dCTP + H2O <=> dUTP + Ammonia (R02325, EC 3.5.4.13). Catalysed by dCTP deaminase: dcd (CDVA01_1961).
* dTMP => Thymidine. dTMP + H2O <=> Thymidine + Orthophosphate (R01569, EC 3.1.3.5). Catalysed by 5'-nucleotidase: CDVA01_1553.
* Thymidine <=> Thymine. Thymidine + Orthophosphate <=> Thymine + 2-Deoxy-D-ribose 1-phosphate (R01570, EC 2.4.2.4). Catalysed by thymidine phosphorylase: deoA (CDVA01_1814).
* dTTP => dTMP. dTTP + H2O <=> dTMP + Diphosphate (R11323, EC 3.6.1.-). Catalysed by nucleoside triphosphate pyrophosphatase: maf (CDVA01_0541).
* Inosine => Hypoxanthine. Inosine + H2O <=> Hypoxanthine + D-Ribose (R01770, EC 3.2.2.1, 3.2.2.2). Catalysed by purine nucleosidase: CDVA01_2156; inosine/uridine nucleosidase: iunH.
* Adenosine => Adenine. Adenosine + H2O <=> Adenine + D-Ribose (R01245, EC 3.2.2.1). Catalysed by purine nucleosidase: CDVA01_2156.
* Adenosine <=> Adenine. Adenosine + Orthophosphate <=> Adenine + alpha-D-Ribose 1-phosphate (R01561, EC 2.4.2.1). Catalysed by purine-nucleoside phosphorylase: deoD; purine-nucleoside/S-methyl-5'-thioadenosine phosphorylase / adenosine deaminase: CDVA01_1467.
* Xanthine => Xanthosine 5'-phosphate. Xanthosine 5'-phosphate + Diphosphate <=> Xanthine + 5-Phospho-alpha-D-ribose 1-diphosphate (R02142, EC 2.4.2.8). Catalysed by hypoxanthine phosphoribosyltransferase: hpt.
* Xanthosine 5'-phosphate => Xanthosine. Xanthosine 5'-phosphate + H2O <=> Xanthosine + Orthophosphate (R02719, EC 3.1.3.5). Catalysed by 5'-nucleotidase: CDVA01_1553.
* Xanthosine => Xanthine. Xanthosine + H2O <=> Xanthine + D-Ribose (R02143, EC 3.2.2.1). Catalysed by purine nucleosidase: CDVA01_2156.
* Xanthosine <=> Xanthine. Xanthosine + Orthophosphate <=> Xanthine + alpha-D-Ribose 1-phosphate (R02297, EC 2.4.2.1). Catalysed by purine-nucleoside phosphorylase: deoD.
* ATP => dATP. ATP + Formate <=> dATP + CO2 + H2O (R11634, EC 1.1.98.6). Catalysed by ribonucleoside-triphosphate reductase (formate): CDVA01_0354.
* GTP => dGTP. GTP + Formate <=> dGTP + CO2 + H2O (R11633, EC 1.1.98.6). Catalysed by ribonucleoside-triphosphate reductase (formate): CDVA01_0354.
* UTP => UMP. UTP + H2O <=> UMP + Diphosphate (R00662, EC 3.6.1.-). Catalysed by nucleoside triphosphate pyrophosphatase: maf.
* UTP => dUTP. UTP + Formate <=> dUTP + CO2 + H2O (R11635, EC 1.1.98.6). Catalysed by ribonucleoside-triphosphate reductase (formate): CDVA01_0354.
* CTP => CMP. CTP + H2O <=> CMP + Diphosphate (R00515, EC 3.6.1.-). Catalysed by nucleoside triphosphate pyrophosphatase: maf.
* CTP => dCTP. CTP + Formate <=> dCTP + CO2 + H2O (R11636, EC 1.1.98.6). Catalysed by ribonucleoside-triphosphate reductase (formate): CDVA01_0354.
* Guanosine => Guanine. Guanosine + H2O <=> Guanine + D-Ribose (R01677, EC 3.2.2.1). Catalysed by purine nucleosidase: CDVA01_2156.
* XTP => Xanthosine 5'-phosphate. XTP + H2O <=> Xanthosine 5'-phosphate + Diphosphate (R02720, EC 3.6.1.66). Catalysed by XTP/dITP diphosphohydrolase: CDVA01_1697.
* dIDP <=> dITP. ATP + dIDP <=> ADP + dITP (R03530, EC 2.7.4.6). Catalysed by nucleoside-diphosphate kinase: ndk.
* dITP => 2'-Deoxyinosine 5'-phosphate. dITP + H2O <=> 2'-Deoxyinosine 5'-phosphate + Diphosphate (R03531, EC 3.6.1.66). Catalysed by XTP/dITP diphosphohydrolase: CDVA01_1697.
* 2'-Deoxyinosine 5'-phosphate => Deoxyinosine. 2'-Deoxyinosine 5'-phosphate + H2O <=> Deoxyinosine + Orthophosphate (R12958, EC 3.1.3.5). Catalysed by 5'-nucleotidase: CDVA01_1553.
* Deoxyinosine <=> Hypoxanthine. Deoxyinosine + Orthophosphate <=> Hypoxanthine + 2-Deoxy-D-ribose 1-phosphate (R02748, EC 2.4.2.1). Catalysed by purine-nucleoside phosphorylase: deoD.
* IDP <=> ITP. ATP + IDP <=> ADP + ITP (R00722, EC 2.7.4.6). Catalysed by nucleoside-diphosphate kinase: ndk.
* dAMP <=> dADP. ATP + dAMP <=> ADP + dADP (R01547, EC 2.7.4.3). Catalysed by adenylate kinase: adk.
* dAMP => Deoxyadenosine. dAMP + H2O <=> Deoxyadenosine + Orthophosphate (R02088, EC 3.1.3.5). Catalysed by 5'-nucleotidase: CDVA01_1553.
* Deoxyadenosine => Deoxyinosine. Deoxyadenosine + H2O <=> Deoxyinosine + Ammonia (R02556, EC 3.5.4.4). Catalysed by adenosine deaminase: CDVA01_0526.
* Deoxyadenosine <=> Adenine. Deoxyadenosine + Orthophosphate <=> Adenine + 2-Deoxy-D-ribose 1-phosphate (R02557, EC 2.4.2.1). Catalysed by purine-nucleoside phosphorylase: deoD.

## Modules complete in this genome
* Adenine ribonucleotide biosynthesis, IMP => ADP,ATP (M00049)
* Guanine ribonucleotide biosynthesis, IMP => GDP,GTP (M00050)
* Deoxyribonucleotide biosynthesis, ADP/GDP/CDP/UDP => dATP/dGTP/dCTP/dUTP (M00053)
* Pyrimidine deoxyribonucleotide biosynthesis, UDP => dTTP (M00938)
